One subsystem of AGORA2 Lactobacillus plantarum IPLA88, a genome-scale metabolic model of Lactobacillus plantarum IPLA88, version 2.01: 10 reactions and 33 genes.
Reactions are grouped by the subsystem they have in other AGORA2 strains.

1. 2-Hydroxybutyrate:NAD+ Oxidoreductase, EC 1.1.1.27
   2-Hydroxybutyrate + Nicotinamide adenine dinucleotide ⇌ 2-Oxobutanoate + proton + Nicotinamide adenine dinucleotide - reduced  (cytoplasm)
   Genes: L103_RS11385 or C7M33_RS01405 [WP_003641455.1] or WP_003644108.1 or L103_RS09660 or L103_RS04060 or L103_RS07300 or WP_003642078.1 or WP_003644197.1 or L103_RS09500 or L103_RS06995 or WP_016511450.1

2. 2-Oxobutanoate formate lyase, EC 2.3.1.54
   2-Oxobutanoate + Coenzyme A → Formate + Propanoyl-CoA  (cytoplasm)
   Genes: L103_RS12165

3. Propanoyl-CoA:acetyl-CoA C-acyltransferase
   choloyl-CoA(4-) + Propanoyl-CoA ⇌ 3alpha,7alpha,12alpha-trihydroxy-24-oxo-5beta-cholestan-26-oyl-CoA(4-) + Coenzyme A  (cytoplasm)
   Genes: WP_016511471.1 or L103_RS04520 or L103_RS09305 or C7M33_RS08090 [WP_015379760.1] or C7M33_RS14465 [WP_003640644.1] or L103_RS07745

4. Phosphate acetyltransferase, EC 2.3.1.8
   hydrogenphosphate + Propanoyl-CoA → Coenzyme A + Propanoyl phosphate  (cytoplasm)
   Genes: L103_RS02415 or WP_016511145.1

5. Propionate kinase, EC 2.7.2.1
   ADP + Propanoyl phosphate ⇌ ATP + Propionate  (cytoplasm)
   Genes: WP_016511442.1 or WP_016511735.1 or L103_RS12110 or C7M33_RS07200 [WP_003641803.1] or L103_RS07125 or L103_RS02975

6. S 2 Methyl 3 oxopropanoyl CoA pyruvate carboxyltransferase
   (S)-methylmalonyl-CoA(5-) + Pyruvate ⇌ Oxaloacetate + Propanoyl-CoA  (cytoplasm)
   Genes: WP_003645876.1 or L103_RS09035

7. Malonyl CoA pyruvate carboxytransferase
   Malonyl-CoA + Pyruvate ⇌ Acetyl-CoA + Oxaloacetate  (cytoplasm)
   Genes: WP_003645876.1 or L103_RS09035

8. ATP:branched-chain-fatty-acid 1-phosphotransferase
   ATP + proton + Isobutyrate, 2-Methylpropanoate ⇌ 2-Methylpropanoyl phosphate + ADP  (cytoplasm)
   Genes: dapG [WP_003641214.1] or C7M33_RS01200 [WP_003646116.1]

9. (S)-Methylmalonyl-CoA hydrolase
   Water + (S)-methylmalonyl-CoA(5-) ⇌ Methylmalonate + Coenzyme A + proton  (cytoplasm)
   Genes: L103_RS10855

10. 3-Oxopropanoate:NADP+ oxidoreductase (decarboxylating, CoA-acetylating)
   Coenzyme A + 3-oxopropanoate + Nicotinamide adenine dinucleotide phosphate ⇌ proton + Malonyl-CoA + Nicotinamide adenine dinucleotide phosphate - reduced  (cytoplasm)
   Genes: C7M33_RS01970 [WP_003642703.1] or L103_RS15285

Genes: L103_RS11385, C7M33_RS01405, WP_003644108.1, L103_RS09660, L103_RS04060, L103_RS07300, WP_003642078.1, WP_003644197.1, L103_RS09500, L103_RS06995, WP_016511450.1, dapG, C7M33_RS01200, WP_003645876.1, L103_RS09035, L103_RS10855, C7M33_RS01970, L103_RS15285, L103_RS12165, WP_016511442.1, WP_016511735.1, L103_RS12110, C7M33_RS07200, L103_RS07125, L103_RS02975, WP_016511471.1, L103_RS04520, L103_RS09305, C7M33_RS08090, C7M33_RS14465, L103_RS07745, L103_RS02415, WP_016511145.1

Subsystem: Propanoate metabolism